553174.6 (emmamglass/Bacterial_Pathogens_GENRE_Database): beta-Alanine metabolism
Organism: Prevotella melaninogenica ATCC 25845
3 reactions and 3 genes.
The model file names no subsystems; reactions are grouped by the subsystem or pathway that their identifiers have in BiGG, VMH, KEGG or MetaCyc, so a group may be only a fragment of its pathway.
Gene identifiers with a prefix, such as pmz:HMPREF0659_A6884, appear to be sequence matches in KEGG and can belong to other species.

- L-Aspartate + H+ -> beta-Alanine + CO2 in the cytosol. L-Aspartate 1-Carboxy-Lyase (Beta-Alanine-Forming) (EC 4.1.1.11, 4.1.1.15), encoded by pmz:HMPREF0659_A6884.
- ATP + beta-Alanine + Pantoate -> PPi + AMP + 2 H+ + PAN in the cytosol. Pantoate:Beta-Alanine Ligase (Amp-Forming) (EC 6.3.2.1), encoded by pmz:HMPREF0659_A6885.
- Acrylyl-CoA + FADH2 -> FAD + Propionyl-CoA in the cytosol. Propanoyl-Coa:(Acceptor) 2,3-Oxidoreductase (EC 1.3.99.3), encoded by lkm:EFP84_03675.